One subsystem of S10_minglc_871_04-11-2021 (andreas-wagner-uzh/community-assembly-2022), a genome-scale metabolic model of an organism or community that the file does not name: 5 reactions.
The model file names no subsystems; reactions are grouped by the subsystem or pathway that their identifiers have in BiGG, VMH, KEGG or MetaCyc, so a group may be only a fragment of its pathway.

1. 3-Methylcatechol:oxygen 2,3-oxidoreductase(decyclizing)
   O2 + 3-Methylcatechol → 2-Hydroxy-6-oxo-hept-2,4-dienoate  (cytosol)

2. 2-hydroxymuconic semi-aldehyde (m-xylene)
   H2O + 2-Hydroxy-6-oxo-hept-2,4-dienoate → Acetate + op4en  (cytosol)

3. 2-Hydroxy-5-methyl-cis,cis-muconate 2-Oxo-5-methyl-cis-muconate
   2-Hydroxy-5-methyl-cis,cis-muconate → 2-Oxo-5-methyl-cis-muconate  (cytosol)

4. 2-Oxo-5-methyl-cis-muconate carboxy-lyase
   2-Oxo-5-methyl-cis-muconate → CO2 + 2-Hydroxy-cis-hex-2,4-dienoate  (cytosol)

5. 4-Hydroxy-2-oxohexanoate hydro-lyase
   H2O + 2-Hydroxy-cis-hex-2,4-dienoate → 4-Hydroxy-2-oxohexanoate  (cytosol)

Subsystem: Xylene degradation